AGORA 1.03 Sphingomonas paucimobilis HER1398: Tetrahydrobiopterin metabolism
Organism: Sphingomonas paucimobilis HER1398
4 reactions and 4 genes.

reaction | equation | compartment | EC | gene rule | PMID
6, 7-Dihydropteridine Reductase | 6,7-dihydrobiopterin + proton + Nicotinamide adenine dinucleotide - reduced → Nicotinamide adenine dinucleotide + 5,6,7,8-tetrahydrobiopterin | cytosol | 1.5.1.34 | g.210585.CDS.2671 or g.210585.CDS.161 | -
GTP Cyclohydrolase I | GTP + Water → 7,8-dihydroneopterin 3-triphosphate(4-) + Formate + proton | cytosol | 3.5.4.16 | g.210585.CDS.2542 | -
6-Pyruvoyltetrahydropterin Synthase | 7,8-dihydroneopterin 3-triphosphate(4-) → 6-pyruvoyl-5,6,7,8-tetrahydropterin + triphosphate(5-) | cytosol | 4.2.3.12 | g.210585.CDS.2800 | -
NADPH:6, 7-Dihydropteridine Oxidoreductase Ec:1.5.1.34 | 6,7-dihydrobiopterin + proton + Nicotinamide adenine dinucleotide phosphate - reduced → Nicotinamide adenine dinucleotide phosphate + 5,6,7,8-tetrahydrobiopterin | cytosol | - | g.210585.CDS.161 or g.210585.CDS.2671 | -

Genes: g.210585.CDS.2671, g.210585.CDS.161, g.210585.CDS.2542, g.210585.CDS.2800